Nicotinate and nicotinamide metabolism in an organism or community that the file does not name
Subsystem of SRR9205712.asm1 (Gibbons-Lab/2021_microbiome_course_data), a genome-scale metabolic model of an organism or community that the file does not name. It holds 3 reactions and 3 genes.
The model file names no subsystems; reactions are grouped by the subsystem or pathway that their identifiers have in BiGG, VMH, KEGG or MetaCyc, so a group may be only a fragment of its pathway.

reaction | equation | compartment | EC | gene rule | PMID
L-aspartate oxidase | L-Aspartate + NAD+ => 2 H+ + Iminoaspartate + NADH | cytosol | 1.4.1.21 | k141_32_55 or k141_90_99 | -
L-aspartate oxidase | L-Aspartate + NADP+ => 2 H+ + Iminoaspartate + NADPH | cytosol | 1.4.1.21 | k141_32_55 or k141_90_99 | -
NAPRTase (rev) | H+ + Nicotinate + 5-Phospho-alpha-D-ribose 1-diphosphate <=> Nicotinate D-ribonucleotide + Diphosphate | cytosol | 2.4.2.11 | k141_127_10 | -